# Microbial metabolism in diverse environments - Rhodoferax lithotrophicus
KEGG pathway rlh01120
Organism: Rhodoferax lithotrophicus (Prokaryotes > Bacteria > Betaproteobacteria > Rhodoferax)
Genes are placed on KEGG's reference pathway by orthology. The organism may not use every step.
Only part of this genome's gene assignments is listed here.
Class: Pathway map

CAM (Crassulacean acid metabolism), light (module M00169, complete in this genome)
Step 1: (S)-Malate <=> Pyruvate + CO2. (S)-Malate + NADP+ <=> Pyruvate + CO2 + NADPH + H+ (R00216, EC 1.1.1.40). Catalysed by malate dehydrogenase (oxaloacetate-decarboxylating)(NADP+): MIZ03_4098.
Step 2: Pyruvate <=> Phosphoenolpyruvate. ATP + Pyruvate + Orthophosphate <=> AMP + Phosphoenolpyruvate + Diphosphate (R00206, EC 2.7.9.1). Catalysed by pyruvate, orthophosphate dikinase: MIZ03_1628.

Further reactions
* Acetyl-CoA <=> Malonyl-CoA. ATP + Acetyl-CoA + HCO3- <=> ADP + Orthophosphate + Malonyl-CoA (R00742, EC 6.4.1.2). Catalysed by acetyl-CoA carboxylase, biotin carboxylase subunit: MIZ03_0990.
* Propenoyl-CoA <=> Propanoyl-CoA. Propanoyl-CoA + NADP+ <=> Propenoyl-CoA + NADPH + H+ (R00919, EC 1.3.1.-). Catalysed by acrylyl-CoA reductase (NADPH): MIZ03_2575.
* Propanoyl-CoA <=> (S)-Methylmalonyl-CoA. ATP + Propanoyl-CoA + HCO3- <=> ADP + Orthophosphate + (S)-Methylmalonyl-CoA (R01859, EC 6.4.1.3). Catalysed by propionyl-CoA carboxylase beta subunit: MIZ03_1605.
* Acetoacetyl-CoA <=> Acetyl-CoA. 2 Acetyl-CoA <=> CoA + Acetoacetyl-CoA (R00238, EC 2.3.1.9). Catalysed by acetyl-CoA C-acetyltransferase: MIZ03_0255, MIZ03_0615, MIZ03_1096, MIZ03_2148, MIZ03_2357.
* Catechol <=> 2-Hydroxymuconate semialdehyde. Catechol + Oxygen <=> 2-Hydroxymuconate semialdehyde (R00816, EC 1.13.11.2). Catalysed by catechol 2,3-dioxygenase: MIZ03_1018.
* 2-Hydroxy-2,4-pentadienoate <=> 4-Hydroxy-2-oxopentanoate. 2-Hydroxy-2,4-pentadienoate + H2O <=> 4-Hydroxy-2-oxopentanoate (R02601, EC 4.2.1.80). Catalysed by 2-oxopent-4-enoate/cis-2-oxohex-4-enoate hydratase: MIZ03_1022.
* Acetaldehyde <=> Acetyl-CoA. Acetaldehyde + CoA + NAD+ <=> Acetyl-CoA + NADH + H+ (R00228, EC 1.2.1.10). Catalysed by acetaldehyde/propanal dehydrogenase: MIZ03_0649, MIZ03_1025.
* 4-Methylcatechol <=> 2-Hydroxy-5-methyl-cis,cis-muconic semialdehyde. 4-Methylcatechol + Oxygen <=> 2-Hydroxy-5-methyl-cis,cis-muconic semialdehyde (R05295, EC 1.13.11.2). Catalysed by catechol 2,3-dioxygenase: MIZ03_1018.
* 2-Hydroxy-cis-hex-2,4-dienoate <=> 4-Hydroxy-2-oxohexanoic acid. 2-Hydroxy-cis-hex-2,4-dienoate + H2O <=> 4-Hydroxy-2-oxohexanoic acid (R05864, EC 4.2.1.132). Catalysed by 2-oxopent-4-enoate/cis-2-oxohex-4-enoate hydratase: MIZ03_1022.
* Propanal <=> Propanoyl-CoA. Propanal + NAD+ + CoA <=> Propanoyl-CoA + NADH + H+ (R09097, EC 1.2.1.87). Catalysed by acetaldehyde/propanal dehydrogenase: MIZ03_0649, MIZ03_1025.
* Acetyl-CoA <=> Pyruvate. 2 Reduced ferredoxin + Acetyl-CoA + CO2 + 2 H+ <=> 2 Oxidized ferredoxin + Pyruvate + CoA (R01196, EC 1.2.7.1). Catalysed by pyruvate ferredoxin oxidoreductase alpha subunit: MIZ03_1997.
* Succinate <=> Succinyl-CoA. ATP + Succinate + CoA <=> ADP + Orthophosphate + Succinyl-CoA (R00405, EC 6.2.1.5). Catalysed by succinyl-CoA synthetase alpha subunit: MIZ03_4505.
* Isocitrate <=> cis-Aconitate. Isocitrate <=> cis-Aconitate + H2O (R01900, EC 4.2.1.3). Catalysed by aconitate hydratase 2 / 2-methylisocitrate dehydratase: MIZ03_3472.
* cis-Aconitate <=> Citrate. Citrate <=> cis-Aconitate + H2O (R01325, EC 4.2.1.3). Catalysed by aconitate hydratase 2 / 2-methylisocitrate dehydratase: MIZ03_3472.
* 2-Oxoglutarate <=> L-Glutamate. L-Glutamate + NADP+ + H2O <=> 2-Oxoglutarate + Ammonia + NADPH + H+ (R00248, EC 1.4.1.13). Catalysed by glutamate synthase (NADPH) large chain: MIZ03_3562.
* 3-Phospho-D-glyceroyl phosphate <=> D-Glyceraldehyde 3-phosphate. D-Glyceraldehyde 3-phosphate + Orthophosphate + NAD+ <=> 3-Phospho-D-glyceroyl phosphate + NADH + H+ (R01061, EC 1.2.1.12). Catalysed by glyceraldehyde 3-phosphate dehydrogenase (phosphorylating): MIZ03_3510.
* D-Erythrose 4-phosphate + D-Fructose 6-phosphate <=> Sedoheptulose 7-phosphate + D-Glyceraldehyde 3-phosphate. Sedoheptulose 7-phosphate + D-Glyceraldehyde 3-phosphate <=> D-Erythrose 4-phosphate + D-Fructose 6-phosphate (R08575, EC 2.2.1.2). Catalysed by transaldolase: MIZ03_1124.
* D-Glycerate <=> 2-Phospho-D-glycerate. D-Glycerate + ATP <=> 2-Phospho-D-glycerate + ADP (R08572, EC 2.7.1.165). Catalysed by glycerate 2-kinase: MIZ03_4293.
* Phenylacetyl-CoA <=> 2-(1,2-Epoxy-1,2-dihydrophenyl)acetyl-CoA. Phenylacetyl-CoA + Oxygen + NADPH + H+ <=> 2-(1,2-Epoxy-1,2-dihydrophenyl)acetyl-CoA + H2O + NADP+ (R09838, EC 1.14.13.149). Catalysed by ring-1,2-phenylacetyl-CoA epoxidase subunit PaaD: MIZ03_4661.
* 3-Oxoadipyl-CoA <=> Succinyl-CoA. Succinyl-CoA + Acetyl-CoA <=> CoA + 3-Oxoadipyl-CoA (R00829, EC 2.3.1.174). Catalysed by 3-oxoadipyl-CoA thiolase: MIZ03_2338.
* 2-Hydroxy-5-carboxymethylmuconate semialdehyde <=> 5-Carboxymethyl-2-hydroxymuconate. 2-Hydroxy-5-carboxymethylmuconate semialdehyde + NAD+ + H2O <=> 5-Carboxymethyl-2-hydroxymuconate + NADH + H+ (R04418, EC 1.1.1.312). Catalysed by 2-hydroxy-4-carboxymuconate semialdehyde hemiacetal dehydrogenase: MIZ03_2384.
* D-Fructose 6-phosphate <=> D-Fructose 1,6-bisphosphate. ATP + D-Fructose 6-phosphate <=> ADP + D-Fructose 1,6-bisphosphate (R00756, EC 2.7.1.11). Catalysed by ATP-dependent phosphofructokinase / diphosphate-dependent phosphofructokinase: MIZ03_0178.
* Sulfate <=> Adenylyl sulfate. ATP + Sulfate <=> Diphosphate + Adenylyl sulfate (R00529, EC 2.7.7.4). Catalysed by sulfate adenylyltransferase subunit 1: MIZ03_3416; sulfate adenylyltransferase subunit 2: MIZ03_3414.
* 3'-Phosphoadenylyl sulfate <=> Sulfite. Thioredoxin + 3'-Phosphoadenylyl sulfate <=> Thioredoxin disulfide + Sulfite + Adenosine 3',5'-bisphosphate (R02021, EC 1.8.4.8). Catalysed by phosphoadenosine phosphosulfate reductase: MIZ03_3413.
* 3-(Methylthio)propanoyl-CoA <=> 3-(Methylthio)acryloyl-CoA. 3-(Methylthio)propanoyl-CoA + Acceptor <=> 3-(Methylthio)acryloyl-CoA + Reduced acceptor (R11130, EC 1.3.99.41). Catalysed by 3-(methylsulfanyl)propanoyl-CoA dehydrogenase: MIZ03_0431, MIZ03_2022.
* Toluene <=> Benzyl alcohol. Benzyl alcohol + 2 Oxidized ferredoxin + H2O <=> Toluene + Oxygen + 2 Reduced ferredoxin + 2 H+ (R02550, EC 1.14.15.26, 1.14.13.-). Catalysed by toluene monooxygenase system ferredoxin subunit: MIZ03_1050.
* (Z)-But-2-ene-1,2,3-tricarboxylate <=> (2S,3R)-3-Hydroxybutane-1,2,3-tricarboxylate. (2S,3R)-3-Hydroxybutane-1,2,3-tricarboxylate <=> (Z)-But-2-ene-1,2,3-tricarboxylate + H2O (R04425, EC 4.2.1.99). Catalysed by aconitate hydratase 2 / 2-methylisocitrate dehydratase: MIZ03_3472.
* Glycolate <=> Glyoxylate. Glycolate + Oxygen <=> Glyoxylate + Hydrogen peroxide (R00475, EC 1.1.3.15). Catalysed by glycolate dehydrogenase iron-sulfur subunit: MIZ03_4418.
* Glycolate <=> Glyoxylate. Glycolate + Acceptor <=> Glyoxylate + Reduced acceptor (R00476, EC 1.1.99.14). Catalysed by glycolate dehydrogenase iron-sulfur subunit: MIZ03_4418.
* (S)-Malate <=> Glyoxylate. (S)-Malate + CoA <=> Acetyl-CoA + H2O + Glyoxylate (R00472, EC 2.3.3.9). Catalysed by malate synthase: MIZ03_1178.
* Pyruvate <=> Acetyl-CoA. Pyruvate + CoA + NAD+ <=> Acetyl-CoA + CO2 + NADH + H+ (R00209, EC 1.2.1.104). Catalysed by dihydrolipoyl dehydrogenase: MIZ03_2547.
* L-Glutamate <=> L-Glutamine. 2 L-Glutamate + NADP+ <=> L-Glutamine + 2-Oxoglutarate + NADPH + H+ (R00114, EC 1.4.1.13). Catalysed by glutamate synthase (NADPH) large chain: MIZ03_3562.
* 2-Oxoglutarate <=> Succinyl-CoA. 2-Oxoglutarate + CoA + NAD+ <=> Succinyl-CoA + CO2 + NADH + H+ (R08549, EC 1.2.1.105). Catalysed by dihydrolipoyl dehydrogenase: MIZ03_2547.
* D-Fructose 6-phosphate <=> D-Fructose 1,6-bisphosphate. Diphosphate + D-Fructose 6-phosphate <=> Orthophosphate + D-Fructose 1,6-bisphosphate (R00764, EC 2.7.1.90). Catalysed by ATP-dependent phosphofructokinase / diphosphate-dependent phosphofructokinase: MIZ03_0178.
* L-Serine <=> O-Acetyl-L-serine. L-Serine + Acetyl-CoA <=> O-Acetyl-L-serine + CoA (R00586, EC 2.3.1.30). Catalysed by serine O-acetyltransferase: MIZ03_3131.
* Maleylpyruvate <=> 3-Fumarylpyruvate (R03868, EC 5.2.1.4). Catalysed by maleylpyruvate isomerase: MIZ03_2029.
* Formate <=> CO2. Formate + NAD+ <=> H+ + CO2 + NADH (R00519, EC 1.17.1.9). Catalysed by formate dehydrogenase iron-sulfur subunit: MIZ03_3063; formate dehydrogenase subunit gamma: MIZ03_1310.
* Benzoate <=> Benzoyl-CoA. ATP + Benzoate + CoA <=> AMP + Diphosphate + Benzoyl-CoA (R01422, EC 6.2.1.25). Catalysed by benzoate-CoA ligase: MIZ03_2348.
* 2,3-Dihydroxytoluene <=> 2-Hydroxy-6-keto-2,4-heptadienoate. 2,3-Dihydroxytoluene + Oxygen <=> 2-Hydroxy-6-keto-2,4-heptadienoate (R04089, EC 1.13.11.2). Catalysed by catechol 2,3-dioxygenase: MIZ03_1018.
* Toluene <=> 3-Cresol. Toluene + Oxygen + NADPH + H+ <=> 3-Cresol + NADP+ + H2O (R03562, EC 1.14.13.-). Catalysed by toluene monooxygenase system ferredoxin subunit: MIZ03_1050.
* Toluene <=> 4-Cresol. Toluene + NADH + H+ + Oxygen <=> 4-Cresol + NAD+ + H2O (R05666, EC 1.14.13.236). Catalysed by toluene monooxygenase system ferredoxin subunit: MIZ03_1050.
* 2-Hydroxy-5-carboxymethylmuconate semialdehyde <=> 5-Carboxymethyl-2-hydroxymuconate. 2-Hydroxy-5-carboxymethylmuconate semialdehyde + NADP+ + H2O <=> 5-Carboxymethyl-2-hydroxymuconate + NADPH + H+ (R04419, EC 1.1.1.312). Catalysed by 2-hydroxy-4-carboxymuconate semialdehyde hemiacetal dehydrogenase: MIZ03_2384.
* O-Succinyl-L-homoserine + Hydrogen sulfide <=> L-Homocysteine + Succinate (R01288, EC 2.5.1.-). Catalysed by O-succinylhomoserine sulfhydrylase: MIZ03_2980.
* O-Phospho-L-serine <=> L-Serine. O-Phospho-L-serine + H2O <=> L-Serine + Orthophosphate (R00582, EC 3.1.3.3). Catalysed by phosphoserine phosphatase: MIZ03_2424.
* Butanal <=> Butanoyl-CoA. Butanal + CoA + NAD+ <=> Butanoyl-CoA + NADH + H+ (R01172, EC 1.2.1.10, 1.2.1.87). Catalysed by acetaldehyde/propanal dehydrogenase: MIZ03_0649, MIZ03_1025.
* Butanoyl-CoA <=> Crotonoyl-CoA. Butanoyl-CoA + FAD <=> FADH2 + Crotonoyl-CoA (R01175, EC 1.3.8.1). Catalysed by butyryl-CoA dehydrogenase: MIZ03_4304.
* L-Homoserine <=> O-Succinyl-L-homoserine. Succinyl-CoA + L-Homoserine <=> CoA + O-Succinyl-L-homoserine (R01777, EC 2.3.1.46). Catalysed by homoserine O-acetyltransferase/O-succinyltransferase: MIZ03_4620.
* 3-Hydroxy-3-(4-methylpent-3-en-1-yl)glutaryl-CoA <=> 7-Methyl-3-oxo-6-octenoyl-CoA. 3-Hydroxy-3-(4-methylpent-3-en-1-yl)glutaryl-CoA <=> 7-Methyl-3-oxo-6-octenoyl-CoA + Acetate (R08090, EC 4.1.3.4). Catalysed by hydroxymethylglutaryl-CoA lyase: MIZ03_0189.
* Protoanemonin <=> cis-Acetylacrylate. Protoanemonin + H2O <=> cis-Acetylacrylate (R05510, EC 3.1.1.45). Catalysed by carboxymethylenebutenolidase: MIZ03_3690.
* 2-Hydroxy-2-hydropyrone-4,6-dicarboxylate <=> 2-Pyrone-4,6-dicarboxylate. 2-Hydroxy-2-hydropyrone-4,6-dicarboxylate + NAD+ <=> 2-Pyrone-4,6-dicarboxylate + NADH + H+ (R04278, EC 1.1.1.312). Catalysed by 2-hydroxy-4-carboxymuconate semialdehyde hemiacetal dehydrogenase: MIZ03_2384.
* 2-Hydroxy-2-hydropyrone-4,6-dicarboxylate <=> 2-Pyrone-4,6-dicarboxylate. 2-Hydroxy-2-hydropyrone-4,6-dicarboxylate + NADP+ <=> 2-Pyrone-4,6-dicarboxylate + NADPH + H+ (R04279, EC 1.1.1.312). Catalysed by 2-hydroxy-4-carboxymuconate semialdehyde hemiacetal dehydrogenase: MIZ03_2384.
* N-Succinyl-LL-2,6-diaminoheptanedioate <=> N-Succinyl-2-L-amino-6-oxoheptanedioate. N-Succinyl-LL-2,6-diaminoheptanedioate + 2-Oxoglutarate <=> N-Succinyl-2-L-amino-6-oxoheptanedioate + L-Glutamate (R04475, EC 2.6.1.17). Catalysed by N-succinyldiaminopimelate aminotransferase: MIZ03_2265.
* 4-Carboxy-4-hydroxy-2-oxoadipate <=> (1E,3E)-4-Hydroxybuta-1,3-diene-1,2,4-tricarboxylate. 4-Carboxy-4-hydroxy-2-oxoadipate <=> (1E)-4-Oxobut-1-ene-1,2,4-tricarboxylate + H2O (R04478, EC 4.2.1.83). Catalysed by 4-oxalmesaconate hydratase: MIZ03_2370.
* cis-4-Carboxymethylenebut-2-en-4-olide <=> 2-Maleylacetate. cis-4-Carboxymethylenebut-2-en-4-olide + H2O <=> 2-Maleylacetate (R03893, EC 3.1.1.45). Catalysed by carboxymethylenebutenolidase: MIZ03_3690.
* 3-Sulfocatechol <=> 2-Hydroxymuconate. 3-Sulfocatechol + Oxygen + H2O <=> 2-Hydroxymuconate + Sulfite (R07795, EC 1.13.11.2). Catalysed by catechol 2,3-dioxygenase: MIZ03_1018.
* 3-Vinylcatechol <=> 2-Hydroxy-6-oxoocta-2,4,7-trienoate. 3-Vinylcatechol + Oxygen <=> 2-Hydroxy-6-oxoocta-2,4,7-trienoate (R05404, EC 1.13.11.2). Catalysed by catechol 2,3-dioxygenase: MIZ03_1018.
* 4-Chlorocatechol <=> 5-Chloro-2-hydroxymuconic semialdehyde. 4-Chlorocatechol + Oxygen <=> 5-Chloro-2-hydroxymuconic semialdehyde (R05406, EC 1.13.11.2). Catalysed by catechol 2,3-dioxygenase: MIZ03_1018.
* cis-2-Chloro-4-carboxymethylenebut-2-en-1,4-olide <=> 2-Chloromaleylacetate. cis-2-Chloro-4-carboxymethylenebut-2-en-1,4-olide + H2O <=> 2-Chloromaleylacetate (R05511, EC 3.1.1.45). Catalysed by carboxymethylenebutenolidase: MIZ03_3690.
* trans-4-Carboxymethylenebut-2-en-4-olide <=> 2-Maleylacetate. trans-4-Carboxymethylenebut-2-en-4-olide + H2O <=> 2-Maleylacetate (R06838, EC 3.1.1.45). Catalysed by carboxymethylenebutenolidase: MIZ03_3690.
* 2,5-Dichloro-carboxymethylenebut-2-en-4-olide <=> 2,5-Dichloro-4-oxohex-2-enedioate. 2,5-Dichloro-carboxymethylenebut-2-en-4-olide + H2O <=> 2,5-Dichloro-4-oxohex-2-enedioate (R06835, EC 3.1.1.45). Catalysed by carboxymethylenebutenolidase: MIZ03_3690.
* 2,4-Diamino-6-nitrotoluene <=> 2,4-Diamino-6-hydroxylaminotoluene (R08034, EC 1.2.7.1). Catalysed by pyruvate ferredoxin oxidoreductase alpha subunit: MIZ03_1997.
* 5-Fluoromuconolactone <=> 2-Maleylacetate. 5-Fluoromuconolactone + H2O <=> 2-Maleylacetate + Hydrofluoric acid (R08120, EC 3.1.1.45). Catalysed by carboxymethylenebutenolidase: MIZ03_3690.
* 4-Fluoromuconolactone <=> 2-Maleylacetate. 4-Fluoromuconolactone + H2O <=> 2-Maleylacetate + Hydrofluoric acid (R08121, EC 3.1.1.45). Catalysed by carboxymethylenebutenolidase: MIZ03_3690.
* 2,3,5-Trichlorodienelactone <=> 2,3,5-Trichloromaleylacetate. 2,3,5-Trichlorodienelactone + H2O <=> 2,3,5-Trichloromaleylacetate (R09136, EC 3.1.1.45). Catalysed by carboxymethylenebutenolidase: MIZ03_3690.
* 3-Chloro-2-methyldienelactone <=> 3-Chloro-2-methylmaleylacetate. 3-Chloro-2-methyldienelactone + H2O <=> 3-Chloro-2-methylmaleylacetate (R09220, EC 3.1.1.45). Catalysed by carboxymethylenebutenolidase: MIZ03_3690.
* 2-Chloro-5-methyl-cis-dienelactone <=> 2-Chloro-5-methylmaleylacetate. 2-Chloro-5-methyl-cis-dienelactone + H2O <=> 2-Chloro-5-methylmaleylacetate (R09222, EC 3.1.1.45). Catalysed by carboxymethylenebutenolidase: MIZ03_3690.
* Methanesulfonic acid <=> Sulfite. Methanesulfonic acid + NADH + H+ + Oxygen <=> Formaldehyde + NAD+ + Sulfite + H2O (R09513, EC 1.14.13.111). Catalysed by toluene monooxygenase system ferredoxin subunit: MIZ03_1050.
* Methanesulfonic acid <=> Sulfite. Methanesulfonic acid + Reduced FMN + Oxygen <=> FMN + Sulfite + H2O + Formaldehyde (R10206, EC 1.14.14.34, 1.14.14.5). Catalysed by FMN reductase: MIZ03_1481.

Modules complete in this genome
* Pentose phosphate pathway, non-oxidative phase, fructose-6P => ribose-5P (M00007)
* CAM (Crassulacean acid metabolism), light (M00169)
